AGORA 1.03 Mitsuokella jalaludinii DSM 13811: Transport, extracellular
Organism: Mitsuokella jalaludinii DSM 13811
169 reactions and 94 genes.

- 2-Demethylmenaquinone 8 [extracellular space] + ATP [cytosol] + Water [cytosol] → 2-Demethylmenaquinone 8 [cytosol] + ADP [cytosol] + proton [cytosol] + hydrogenphosphate [cytosol]. 2-Demethylmenaquinone 8 uptake via ABC transporter, no gene assigned.
- 2-Oxobutanoate [extracellular space] + proton [extracellular space] ⇌ 2-Oxobutanoate [cytosol] + proton [cytosol]. 2-Oxobutanoate transport via proton symport, reversible, no gene assigned.
- 3-methyl-2-oxopentanoate [extracellular space] + proton [extracellular space] ⇌ 3-methyl-2-oxopentanoate [cytosol] + proton [cytosol]. 3-Methyl-2-oxopentanoate transport via proton symport reversible, no gene assigned.
- acetaldehyde [extracellular space] ⇌ acetaldehyde [cytosol]. Acetaldehyde Reversible Transport, no gene assigned.
- N-acetyl-D-glucosamine [extracellular space] + Phosphoenolpyruvate [cytosol] → N-acetyl-D-glucosamine 6-phosphate(2-) [cytosol] + pyruvate [cytosol]. N-Acetyl-D-glucosamine transport via PEP:Pyr PTS, encoded by g.241944.CDS.1513 and unknown genes.
- acetate [extracellular space] + proton [extracellular space] ⇌ acetate [cytosol] + proton [cytosol]. Acetate Reversible Transport via Proton Symport, no gene assigned.
- Adenine [extracellular space] + proton [extracellular space] ⇌ Adenine [cytosol] + proton [cytosol]. adenine transport in via proton symport, reversible, no gene assigned.
- 2-Oxoglutarate [extracellular space] + proton [extracellular space] ⇌ 2-Oxoglutarate [cytosol] + proton [cytosol]. 2-oxoglutarate reversible transport via symport, encoded by g.241944.CDS.2081.
- L-alanyl-L-aspartate [extracellular space] + ATP [cytosol] + Water [cytosol] → ADP [cytosol] + L-alanyl-L-aspartate [cytosol] + proton [cytosol] + hydrogenphosphate [cytosol]. L-alanyl-L-aspartate transport via ABC system, encoded by g.241944.CDS.1348 or g.241944.CDS.1576.
- L-alanyl-L-glutamine [extracellular space] + ATP [cytosol] + Water [cytosol] → ADP [cytosol] + L-alanyl-L-glutamine [cytosol] + proton [cytosol] + hydrogenphosphate [cytosol]. L-alanyl-L-glutamine transport via ABC system, encoded by g.241944.CDS.1348 or g.241944.CDS.1576.
- L-alanyl-L-glutamate [extracellular space] + ATP [cytosol] + Water [cytosol] → ADP [cytosol] + L-alanyl-L-glutamate [cytosol] + proton [cytosol] + hydrogenphosphate [cytosol]. L-alanyl-L-glutamate transport via ABC system, encoded by g.241944.CDS.1348 or g.241944.CDS.1576.
- L-alanylglycine [extracellular space] + ATP [cytosol] + Water [cytosol] → ADP [cytosol] + L-alanylglycine [cytosol] + proton [cytosol] + hydrogenphosphate [cytosol]. L-alanylglycine transport via ABC system, encoded by g.241944.CDS.1348 or g.241944.CDS.1576.
- L-alanyl-L-histidine [extracellular space] + ATP [cytosol] + Water [cytosol] → ADP [cytosol] + L-alanyl-L-histidine [cytosol] + proton [cytosol] + hydrogenphosphate [cytosol]. L-alanyl-L-histidine transport via ABC system, encoded by g.241944.CDS.1348 or g.241944.CDS.1576.
- L-alanyl-L-leucine [extracellular space] + ATP [cytosol] + Water [cytosol] → ADP [cytosol] + L-alanyl-L-leucine [cytosol] + proton [cytosol] + hydrogenphosphate [cytosol]. L-alanyl-L-leucine transport via ABC system, encoded by g.241944.CDS.1348 or g.241944.CDS.1576.
- L-alanyl-L-threonine [extracellular space] + ATP [cytosol] + Water [cytosol] → ADP [cytosol] + L-alanyl-L-threonine [cytosol] + proton [cytosol] + hydrogenphosphate [cytosol]. L-alanyl-L-threonine transport via ABC system, encoded by g.241944.CDS.1348 or g.241944.CDS.1576.
- L-alanine [extracellular space] + proton [extracellular space] ⇌ L-alanine [cytosol] + proton [cytosol]. L-Alanine Reversible Transport via Proton Symport, no gene assigned.
- L-alanine [extracellular space] + Sodium [extracellular space] ⇌ L-alanine [cytosol] + Sodium [cytosol]. Alanine-Sodium symporter, encoded by g.241944.CDS.806.
- Allantoin [extracellular space] + proton [extracellular space] ⇌ Allantoin [cytosol] + proton [cytosol]. Allatoin transport in via proton symport, encoded by g.241944.CDS.622 or g.241944.CDS.1655.
- AMP [extracellular space] + proton [extracellular space] → AMP [cytosol] + proton [cytosol]. AMP transport in via proton symport, irreversible, no gene assigned.
- Arbutin [extracellular space] + Phosphoenolpyruvate [cytosol] → Arbutin 6-phosphate [cytosol] + pyruvate [cytosol]. arbutin transport via PEP:Pyr PTS, encoded by unknown gene and g.241944.CDS.1513 and unknown genes.
- L-arabinose [extracellular space] + ATP [cytosol] + Water [cytosol] → ADP [cytosol] + L-arabinose [cytosol] + proton [cytosol] + hydrogenphosphate [cytosol]. L-arabinose transport via ABC system (EC 3.6.3.17), no gene assigned.
- L-arabinose [extracellular space] + proton [extracellular space] ⇌ L-arabinose [cytosol] + proton [cytosol]. L-arabinose transport via proton symport, encoded by g.241944.CDS.1755 or g.241944.CDS.414.
- L-argininium(1+) [extracellular space] + proton [extracellular space] → L-argininium(1+) [cytosol] + proton [cytosol]. L arginine transport in via proton symport, no gene assigned.
- L-argininium(1+) [extracellular space] + Ornithine [cytosol] ⇌ L-argininium(1+) [cytosol] + Ornithine [extracellular space]. Y+Lat2 Utilized Transport, encoded by g.241944.CDS.1898.
- L-asparagine [extracellular space] + proton [extracellular space] ⇌ L-asparagine [cytosol] + proton [cytosol]. L-asparagine reversible transport via proton symport, no gene assigned.
- L-aspartate(1-) [extracellular space] + proton [extracellular space] ⇌ L-aspartate(1-) [cytosol] + proton [cytosol]. L-aspartate reversible transport via proton symport, no gene assigned.
- (R)-3-hydroxybutyrate [extracellular space] ⇌ (R)-3-hydroxybutyrate [cytosol]. Transport of (R)-3-hydroxybutanoate [extraorganism-cytosol](passive), encoded by g.241944.CDS.743 or g.241944.CDS.875.
- ATP [cytosol] + Biotin [extracellular space] + Water [cytosol] → ADP [cytosol] + Biotin [cytosol] + proton [cytosol] + hydrogenphosphate [cytosol]. Biotin transport via ABC system, encoded by g.241944.CDS.1413.
- calcium(2+) [extracellular space] + proton [cytosol] → calcium(2+) [cytosol] + proton [extracellular space]. Calcium transport via proton antiport, irreversible, encoded by unknown gene.
- ATP [cytosol] + Cob(I)alamin [extracellular space] + Water [cytosol] → ADP [cytosol] + Cob(I)alamin [cytosol] + proton [cytosol] + hydrogenphosphate [cytosol]. Cob(1)alamin transport via ABC system (EC 3.6.3.33), encoded by g.241944.CDS.286 and unknown genes.
- ATP [cytosol] + Cadmium [cytosol] + Water [cytosol] → ADP [cytosol] + Cadmium [extracellular space] + proton [cytosol] + hydrogenphosphate [cytosol]. cadmium transport out via ABC system (EC 3.6.3.3, 3.6.3.46), encoded by g.241944.CDS.56 or g.241944.CDS.769 or g.241944.CDS.1501.
- Cadmium [cytosol] + proton [extracellular space] + potassium [extracellular space] ⇌ Cadmium [extracellular space] + proton [cytosol] + potassium [cytosol]. cadmium transport out via antiport, reversible, encoded by g.241944.CDS.1741.
- proton [extracellular space] + potassium [cytosol] ⇌ proton [cytosol] + potassium [extracellular space]. potassium proton antiporter, encoded by g.241944.CDS.111 or (g.241944.CDS.1124 or g.241944.CDS.1126) or (g.241944.CDS.1248 or g.241944.CDS.582).
- proton [extracellular space] + potassium [extracellular space] + Zinc [cytosol] ⇌ proton [cytosol] + potassium [cytosol] + Zinc [extracellular space]. Zinc transport out via antiport, encoded by g.241944.CDS.1741.
- ATP [cytosol] + Water [cytosol] + Zinc [extracellular space] → ADP [cytosol] + proton [cytosol] + hydrogenphosphate [cytosol] + Zinc [cytosol]. zinc transport via ABC system (EC 3.6.3.5), encoded by unknown gene and g.241944.CDS.360 and unknown gene.
- cellobiose [extracellular space] + Phosphoenolpyruvate [cytosol] → 6-Phospho-beta-D-glucosyl-(1,4)-D-glucose [cytosol] + pyruvate [cytosol]. cellobiose transport via PEPPyr PTS, encoded by ((g.241944.CDS.1481 or g.241944.CDS.17) and g.241944.CDS.1454) or g.241944.CDS.1713.
- ATP [cytosol] + L-cysteinylglycine [extracellular space] + Water [cytosol] → ADP [cytosol] + L-cysteinylglycine [cytosol] + proton [cytosol] + hydrogenphosphate [cytosol]. L-cysteinylglycine transport via ABC system, encoded by g.241944.CDS.1348 or g.241944.CDS.1576.
- Choline [extracellular space] + proton [extracellular space] ⇌ Choline [cytosol] + proton [cytosol]. choline transport via proton symport, reversible, encoded by g.241944.CDS.656.
- chorismate [extracellular space] + proton [extracellular space] ⇌ chorismate [cytosol] + proton [cytosol]. chorismate transport in/out via proton symport, no gene assigned.
- carbon dioxide [extracellular space] ⇌ carbon dioxide [cytosol]. CO2 Transporter via Diffusion, encoded by unknown gene.
- chromate [cytosol] + proton [extracellular space] ⇌ chromate [extracellular space] + proton [cytosol]. chromate transport out via proton antiport, encoded by g.241944.CDS.979.
- cytosine [extracellular space] + proton [extracellular space] → cytosine [cytosol] + proton [cytosol]. cytosine transport in via proton symport, encoded by g.241944.CDS.622 or g.241944.CDS.1655.
- L-cysteine [extracellular space] + proton [extracellular space] ⇌ L-cysteine [cytosol] + proton [cytosol]. L-cysteine reversible transport via proton symport, no gene assigned.
- Cytidine [extracellular space] + proton [extracellular space] ⇌ Cytidine [cytosol] + proton [cytosol]. Cytidine Transport in via Proton Symport, Reversible, no gene assigned.
- ATP [cytosol] + Co2+ [extracellular space] + Water [cytosol] → ADP [cytosol] + Co2+ [cytosol] + proton [cytosol] + hydrogenphosphate [cytosol]. Cobalt transport via ABC system, no gene assigned.
- 2-deoxyadenosine [extracellular space] + proton [extracellular space] ⇌ 2-deoxyadenosine [cytosol] + proton [cytosol]. deoxyadenosine transport in via proton symport reversible, no gene assigned.
- meso-2,6-Diaminoheptanedioate [extracellular space] + ATP [cytosol] + Water [cytosol] → meso-2,6-Diaminoheptanedioate [cytosol] + ADP [cytosol] + proton [cytosol] + hydrogenphosphate [cytosol]. M-diaminopimelic acid ABC transport, encoded by unknown gene.
- Deoxycytidine [extracellular space] + proton [extracellular space] ⇌ Deoxycytidine [cytosol] + proton [cytosol]. deoxycytidine transport in via proton symport reversible, no gene assigned.
- Deoxyguanosine [extracellular space] + proton [extracellular space] ⇌ Deoxyguanosine [cytosol] + proton [cytosol]. Deoxyguanosine transport via proton symport reversible, no gene assigned.
- ATP [cytosol] + 2-deoxy-D-ribose [extracellular space] + Water [cytosol] → ADP [cytosol] + 2-deoxy-D-ribose [cytosol] + proton [cytosol] + hydrogenphosphate [cytosol]. Deoxyribose transport via ABC system, encoded by g.241944.CDS.1692 and unknown genes.
- proton [extracellular space] + (R)-lactate [extracellular space] ⇌ proton [cytosol] + (R)-lactate [cytosol]. D-Lactate Transport via Proton Symport, no gene assigned.
- ATP [cytosol] + Fe2+ [extracellular space] + Water [cytosol] → ADP [cytosol] + Fe2+ [cytosol] + proton [cytosol] + hydrogenphosphate [cytosol]. iron (II) transport via ABC system, encoded by g.241944.CDS.563 or g.241944.CDS.1622.
- ATP [cytosol] + Fe3+ [extracellular space] + Water [cytosol] → ADP [cytosol] + Fe3+ [cytosol] + proton [cytosol] + hydrogenphosphate [cytosol]. iron (III) transport via ABC system (EC 3.6.3.30), encoded by unknown gene.
- ATP [cytosol] + Ferrichrome [extracellular space] + Water [cytosol] → ADP [cytosol] + Ferrichrome [cytosol] + proton [cytosol] + hydrogenphosphate [cytosol]. Ferrichrome transport via ABC module, encoded by unknown gene and g.241944.CDS.793 and unknown genes.
- Folate [extracellular space] + proton [extracellular space] ⇌ Folate [cytosol] + proton [cytosol]. Folate transport via proton simport, encoded by unknown gene.
- Formate [extracellular space] + proton [extracellular space] ⇌ Formate [cytosol] + proton [cytosol]. formate transport in via proton symport, no gene assigned.
- D-Fructose [extracellular space] + Phosphoenolpyruvate [cytosol] → D-Fructose 1-phosphate [cytosol] + pyruvate [cytosol]. D-fructose transport via PEP:Pyr PTS, encoded by g.241944.CDS.955 and g.241944.CDS.955 and g.241944.CDS.1513 and unknown gene and g.241944.CDS.955.
- Fumarate [extracellular space] + proton [extracellular space] ⇌ Fumarate [cytosol] + proton [cytosol]. fumarate reversible transport via symport, encoded by g.241944.CDS.1069.
- galactitol [extracellular space] + Phosphoenolpyruvate [cytosol] → Galactitol 1-phosphate [cytosol] + pyruvate [cytosol]. Galactitol transport via PEP:Pyr PTS, encoded by unknown genes and g.241944.CDS.1513 and unknown genes.
- ATP [cytosol] + D-Galactose [extracellular space] + Water [cytosol] → ADP [cytosol] + D-Galactose [cytosol] + proton [cytosol] + hydrogenphosphate [cytosol]. D-galactose transport via ABC system (EC 3.6.3.17), no gene assigned.
- D-Galactose [extracellular space] + 2 proton [extracellular space] ⇌ D-Galactose [cytosol] + 2 proton [cytosol]. D-Galactose Transport via Proton Symport, encoded by (g.241944.CDS.414 or g.241944.CDS.1755) or (g.241944.CDS.1667 or g.241944.CDS.1966).
- D-Glucosamine [extracellular space] + Phosphoenolpyruvate [cytosol] → D-Glucosamine 6-phosphate [cytosol] + pyruvate [cytosol]. D-glucosamine transport via PEP:Pyr PTS, encoded by unknown gene and g.241944.CDS.1513.
- glycolaldehyde [extracellular space] ⇌ glycolaldehyde [cytosol]. Glycoaldehydye reversible transport, no gene assigned.
- ATP [cytosol] + D-glucose [extracellular space] + Water [cytosol] → ADP [cytosol] + D-glucose [cytosol] + proton [cytosol] + hydrogenphosphate [cytosol]. D-glucose transport via ABC system (EC 3.6.3.17), no gene assigned.
- D-glucose [extracellular space] + Phosphoenolpyruvate [cytosol] → D-Glucose 6-phosphate [cytosol] + pyruvate [cytosol]. D-glucose transport via PEP:Pyr PTS, encoded by (unknown gene and g.241944.CDS.1513 and unknown genes or ((g.241944.CDS.1479 or g.241944.CDS.449) and (g.241944.CDS.449 or g.241944.CDS.1479)).
- D-glucose [extracellular space] + proton [extracellular space] → D-glucose [cytosol] + proton [cytosol]. D-glucose transport in via proton symport, encoded by g.241944.CDS.1966 or g.241944.CDS.1667.
- ATP [cytosol] + L-glutamine [extracellular space] + Water [cytosol] → ADP [cytosol] + L-glutamine [cytosol] + proton [cytosol] + hydrogenphosphate [cytosol]. L-glutamine transport via ABC system (EC 3.6.3.21), encoded by unknown genes and (g.241944.CDS.96 or g.241944.CDS.1500).
- L-glutamine [extracellular space] + proton [extracellular space] ⇌ L-glutamine [cytosol] + proton [cytosol]. L-glutamine reversible transport via proton symport, no gene assigned.
- L-glutamate(1-) [extracellular space] + proton [extracellular space] ⇌ L-glutamate(1-) [cytosol] + proton [cytosol]. L-glutamate transport via proton symport, reversible, encoded by g.241944.CDS.460 or g.241944.CDS.1832.
- ATP [cytosol] + Glycyl-L-asparagine [extracellular space] + Water [cytosol] → ADP [cytosol] + Glycyl-L-asparagine [cytosol] + proton [cytosol] + hydrogenphosphate [cytosol]. Glycyl-L-asparagine transport via ABC system, encoded by g.241944.CDS.1348 or g.241944.CDS.1576.
- ATP [cytosol] + Glycyl-L-aspartate [extracellular space] + Water [cytosol] → ADP [cytosol] + Glycyl-L-aspartate [cytosol] + proton [cytosol] + hydrogenphosphate [cytosol]. Glycyl-L-aspartate transport via ABC system, encoded by g.241944.CDS.1348 or g.241944.CDS.1576.
- ATP [cytosol] + Gly-Cys [extracellular space] + Water [cytosol] → ADP [cytosol] + Gly-Cys [cytosol] + proton [cytosol] + hydrogenphosphate [cytosol]. Gly-Cys ABC transporter, encoded by g.241944.CDS.1348 or g.241944.CDS.1576.
- Glycerol [cytosol] ⇌ Glycerol [extracellular space]. Glycerol Transport via Channel, encoded by g.241944.CDS.1836.
- ATP [cytosol] + Glycyl-L-glutamine [extracellular space] + Water [cytosol] → ADP [cytosol] + Glycyl-L-glutamine [cytosol] + proton [cytosol] + hydrogenphosphate [cytosol]. Glycyl-L-glutamine transport via ABC system, encoded by g.241944.CDS.1348 or g.241944.CDS.1576.
- ATP [cytosol] + Glycyl-L-glutamate [extracellular space] + Water [cytosol] → ADP [cytosol] + Glycyl-L-glutamate [cytosol] + proton [cytosol] + hydrogenphosphate [cytosol]. Glycyl-L-glutamate transport via ABC system, encoded by g.241944.CDS.1348 or g.241944.CDS.1576.
- Glycylleucine [extracellular space] + proton [extracellular space] → Glycylleucine [cytosol] + proton [cytosol]. Transport of Glycylleucine by the Apical Pept1 Amino Acid Transporters, encoded by g.241944.CDS.1348 or g.241944.CDS.1576.
- ATP [cytosol] + Glycyl-L-methionine [extracellular space] + Water [cytosol] → ADP [cytosol] + Glycyl-L-methionine [cytosol] + proton [cytosol] + hydrogenphosphate [cytosol]. Glycyl-L-methionine transport via ABC system, encoded by g.241944.CDS.1348 or g.241944.CDS.1576.
- ATP [cytosol] + Glycylphenylalanine [extracellular space] + Water [cytosol] → ADP [cytosol] + Glycylphenylalanine [cytosol] + proton [cytosol] + hydrogenphosphate [cytosol]. Glycyl-L-phenylalanine transport via ABC system, encoded by g.241944.CDS.1348 or g.241944.CDS.1576.
- ATP [cytosol] + Glycylproline [extracellular space] + Water [cytosol] → ADP [cytosol] + Glycylproline [cytosol] + proton [cytosol] + hydrogenphosphate [cytosol]. Glycyl-L-proline transport via ABC system, encoded by g.241944.CDS.1348 or g.241944.CDS.1576.
- ATP [cytosol] + Glycyl-L-tyrosine [extracellular space] + Water [cytosol] → ADP [cytosol] + Glycyl-L-tyrosine [cytosol] + proton [cytosol] + hydrogenphosphate [cytosol]. Glycyl-L-tyrosine transport via ABC system, encoded by g.241944.CDS.1348 or g.241944.CDS.1576.
- Glycine [extracellular space] + proton [extracellular space] ⇌ Glycine [cytosol] + proton [cytosol]. Glycine Reversible Transport via Proton Symport, no gene assigned.
- Reduced glutathione [extracellular space] → Reduced glutathione [cytosol]. glutathione transport, no gene assigned.
- Guanine [extracellular space] ⇌ Guanine [cytosol]. Transport of Guanine, no gene assigned.
- Guanine [extracellular space] + proton [extracellular space] → Guanine [cytosol] + proton [cytosol]. guanine transport in via proton symport, no gene assigned.
- Water [extracellular space] ⇌ Water [cytosol]. H2O Transport via Diffusion, encoded by unknown gene.
- Hydrogen [cytosol] ⇌ Hydrogen [extracellular space]. hydrogen transport, no gene assigned.
- ATP [cytosol] + Water [cytosol] + Protoheme [extracellular space] → ADP [cytosol] + proton [cytosol] + Protoheme [cytosol] + hydrogenphosphate [cytosol]. Heme transport via ABC system (EC 3.6.3.41), encoded by unknown gene.
- ATP [cytosol] + Water [cytosol] + Hg2+ [cytosol] → ADP [cytosol] + proton [cytosol] + Hg2+ [extracellular space] + hydrogenphosphate [cytosol]. Mercury (Hg+2) ABC transporter, encoded by g.241944.CDS.56 or g.241944.CDS.769 or g.241944.CDS.1501.
- proton [extracellular space] + L-histidine [extracellular space] ⇌ proton [cytosol] + L-histidine [cytosol]. L-histidine reversible transport via proton symport, no gene assigned.
- Hypoxanthine [extracellular space] → Hypoxanthine [cytosol]. Hypoxanthine transport irreversible, encoded by g.241944.CDS.305 or g.241944.CDS.1503.
- ATP [cytosol] + Water [cytosol] + L-isoleucine [extracellular space] → ADP [cytosol] + proton [cytosol] + L-isoleucine [cytosol] + hydrogenphosphate [cytosol]. L-isoleucine transport via ABC system, encoded by g.241944.CDS.745 or g.241944.CDS.388 or g.241944.CDS.698 or g.241944.CDS.619 or g.241944.CDS.236.
- proton [extracellular space] + L-isoleucine [extracellular space] ⇌ proton [cytosol] + L-isoleucine [cytosol]. L-isoleucine reversible transport via proton symport, encoded by g.241944.CDS.367 or g.241944.CDS.839.
- proton [extracellular space] + indole-3-acetate [extracellular space] ⇌ proton [cytosol] + indole-3-acetate [cytosol]. Indole-3-acetate transport in via proton symport reversible, no gene assigned.
- proton [extracellular space] + myo-inositol [extracellular space] ⇌ proton [cytosol] + myo-inositol [cytosol]. Transport of Inositol via Proton Symport, encoded by g.241944.CDS.495.
- Inosine [extracellular space] ⇌ Inosine [cytosol]. Transport of Inosine (Diffusion), no gene assigned.
- ATP [cytosol] + Water [cytosol] + Lactose [extracellular space] → ADP [cytosol] + proton [cytosol] + Lactose [cytosol] + hydrogenphosphate [cytosol]. lactose transport via ABC system (import), no gene assigned.
- ATP [cytosol] + Water [cytosol] + L-leucine [extracellular space] → ADP [cytosol] + proton [cytosol] + L-leucine [cytosol] + hydrogenphosphate [cytosol]. L-leucine transport via ABC system, encoded by g.241944.CDS.745 or g.241944.CDS.388 or g.241944.CDS.698 or g.241944.CDS.619 or g.241944.CDS.236.
- proton [extracellular space] + L-leucine [extracellular space] ⇌ proton [cytosol] + L-leucine [cytosol]. L-leucine reversible transport via proton symport, encoded by g.241944.CDS.367 or g.241944.CDS.839.
- proton [extracellular space] + L-lysinium(1+) [extracellular space] ⇌ proton [cytosol] + L-lysinium(1+) [cytosol]. L-lysine reversible transport via proton symport, no gene assigned.
- proton [extracellular space] + (S)-lactate [extracellular space] ⇌ proton [cytosol] + (S)-lactate [cytosol]. L-Lactate Reversible Transport via Proton Symport, encoded by g.241944.CDS.1359.
- (S)-malate(2-) [extracellular space] + Sodium [extracellular space] ⇌ (S)-malate(2-) [cytosol] + Sodium [cytosol]. na1[c]/malate symporter, encoded by g.241944.CDS.2081.
- ATP [cytosol] + Water [cytosol] + Maltose [extracellular space] → ADP [cytosol] + proton [cytosol] + Maltose [cytosol] + hydrogenphosphate [cytosol]. maltose transport via ABC system (EC 3.6.3.19), no gene assigned.
- Maltose [extracellular space] + Phosphoenolpyruvate [cytosol] → Maltose 6-phosphate [cytosol] + pyruvate [cytosol]. maltose transport via PEP:Pyr PTS, encoded by (g.241944.CDS.1479 or g.241944.CDS.449) and unknown gene and g.241944.CDS.1513 and (g.241944.CDS.449 or g.241944.CDS.1479).
- proton [extracellular space] + (S)-malate(2-) [extracellular space] → proton [cytosol] + (S)-malate(2-) [cytosol]. L malate transport in via proton symport, encoded by g.241944.CDS.2081.
- ATP [cytosol] + Water [cytosol] + D-Mannose [extracellular space] → ADP [cytosol] + proton [cytosol] + D-Mannose [cytosol] + hydrogenphosphate [cytosol]. mannose transport via ABC transporter, no gene assigned.
- D-Mannose [extracellular space] + Phosphoenolpyruvate [cytosol] → D-Mannose 6-phosphate [cytosol] + pyruvate [cytosol]. D-mannose transport via PEP:Pyr PTS, encoded by g.241944.CDS.126 or (g.241944.CDS.765 and (g.241944.CDS.373 or g.241944.CDS.1312) and (g.241944.CDS.1312 or g.241944.CDS.1399) and unknown gene and g.241944.CDS.1513).
- ATP [cytosol] + Water [cytosol] + Melibiose [extracellular space] → ADP [cytosol] + proton [cytosol] + Melibiose [cytosol] + hydrogenphosphate [cytosol]. melibiose transport via ABC system (import), no gene assigned.
- ATP [cytosol] + Water [cytosol] + L-methionyl-L-alanine [extracellular space] → ADP [cytosol] + proton [cytosol] + L-methionyl-L-alanine [cytosol] + hydrogenphosphate [cytosol]. L-methionyl-L-alanine transport via ABC system, encoded by g.241944.CDS.1348 or g.241944.CDS.1576.
- ATP [cytosol] + Water [cytosol] + D-Methionine [extracellular space] → ADP [cytosol] + proton [cytosol] + D-Methionine [cytosol] + hydrogenphosphate [cytosol]. D-methionine transport via ABC system, encoded by g.241944.CDS.1768 and unknown gene and g.241944.CDS.1373.
- ATP [cytosol] + Water [cytosol] + L-Methionine Sulfoxide [extracellular space] → ADP [cytosol] + proton [cytosol] + L-Methionine Sulfoxide [cytosol] + hydrogenphosphate [cytosol]. L-methionine S-oxide transport via ABC system, encoded by g.241944.CDS.1768 and g.241944.CDS.1373 and unknown gene.
- ATP [cytosol] + Water [cytosol] + L-methionine-R-sulfoxide [extracellular space] → ADP [cytosol] + proton [cytosol] + L-methionine-R-sulfoxide [cytosol] + hydrogenphosphate [cytosol]. L-methionine R-oxide transport via ABC system, encoded by unknown gene and g.241944.CDS.1373 and g.241944.CDS.1768.
- ATP [cytosol] + Water [cytosol] + L-methionine [extracellular space] → ADP [cytosol] + proton [cytosol] + L-methionine [cytosol] + hydrogenphosphate [cytosol]. L-methionine transport via ABC system, encoded by g.241944.CDS.1768 and g.241944.CDS.1373 and unknown gene.
- proton [extracellular space] + L-methionine [extracellular space] ⇌ proton [cytosol] + L-methionine [cytosol]. L-methionine reversible transport via proton symport, no gene assigned.
- ATP [cytosol] + Water [cytosol] + magnesium [extracellular space] → ADP [cytosol] + proton [cytosol] + magnesium [cytosol] + hydrogenphosphate [cytosol]. magnesium transport via ABC system (EC 3.6.3.2), encoded by unknown gene.
- Menaquinone 8 [cytosol] ⇌ Menaquinone 8 [extracellular space]. Menaquinone Secretion/ Uptake (Menaquinone 8), no gene assigned.
- D-Mannitol [extracellular space] + Phosphoenolpyruvate [cytosol] → D-Mannitol 1-phosphate [cytosol] + pyruvate [cytosol]. mannitol transport via PEP:Pyr PTS, encoded by g.241944.CDS.1513 and unknown genes.
- proton [extracellular space] + Mn2+ [extracellular space] → proton [cytosol] + Mn2+ [cytosol]. manganese transport in via proton symport, encoded by unknown gene.
- Nitrogen [extracellular space] ⇌ Nitrogen [cytosol]. Nitrogen transport, diffusion, no gene assigned.
- proton [cytosol] + Nicotinate [cytosol] ⇌ proton [extracellular space] + Nicotinate [extracellular space]. Nicotinic acid transport by proton symport reversible, no gene assigned.
- proton [extracellular space] + Sodium [cytosol] → proton [cytosol] + Sodium [extracellular space]. sodium transport out via proton antiport, encoded by g.241944.CDS.122 or g.241944.CDS.331 or (g.241944.CDS.331 and unknown gene).
- Ammonium [extracellular space] ⇌ Ammonium [cytosol]. Transport of Ammonium ion, encoded by g.241944.CDS.481.
- NMN [extracellular space] → NMN [cytosol]. NMN permease, encoded by g.241944.CDS.299.
- proton [extracellular space] + Nitrite [extracellular space] → proton [cytosol] + Nitrite [cytosol]. nitrite transport in via proton symport, irreversible, encoded by g.241944.CDS.415 or g.241944.CDS.1369.
- proton [extracellular space] + Nitrate [extracellular space] → proton [cytosol] + Nitrate [cytosol]. nitrate transport in via proton symport, encoded by g.241944.CDS.415 or g.241944.CDS.1369.
- O2 [extracellular space] ⇌ O2 [cytosol]. O2 Transport (Diffusion), encoded by unknown gene.
- proton [extracellular space] + octadecanoate (n-C18:0) [extracellular space] → proton [cytosol] + octadecanoate (n-C18:0) [cytosol]. Octadecanoate transport via proton symport, encoded by unknown gene.
- ATP [cytosol] + Water [cytosol] + Lead [cytosol] → ADP [cytosol] + proton [cytosol] + Lead [extracellular space] + hydrogenphosphate [cytosol]. Lead (Pb+2) ABC transporter, encoded by g.241944.CDS.1501 or g.241944.CDS.769 or g.241944.CDS.56.
- proton [extracellular space] + L-phenylalanine [extracellular space] ⇌ proton [cytosol] + L-phenylalanine [cytosol]. L-phenylalanine reversible transport via proton symport, encoded by unknown gene and g.241944.CDS.635.
- ATP [cytosol] + Water [cytosol] + hydrogenphosphate [extracellular space] → ADP [cytosol] + proton [cytosol] + 2 hydrogenphosphate [cytosol]. phosphate transport via ABC system (EC 3.6.3.27), encoded by g.241944.CDS.614 and g.241944.CDS.382 and g.241944.CDS.1955 and g.241944.CDS.12.
- proton [extracellular space] + hydrogenphosphate [extracellular space] ⇌ proton [cytosol] + hydrogenphosphate [cytosol]. Transport of Orthophosphate, encoded by g.241944.CDS.80.
- Sodium [extracellular space] + (R)-Pantothenate [extracellular space] → Sodium [cytosol] + (R)-Pantothenate [cytosol]. Pantothenate sodium symporter, encoded by g.241944.CDS.1008.
- propionate [cytosol] → propionate [extracellular space]. propionate transporter, irreversible, no gene assigned.
- proton [cytosol] + Diphosphate [cytosol] → proton [extracellular space] + Diphosphate [extracellular space]. Diphosphate export via proton symport, encoded by g.241944.CDS.80.
- Sodium [extracellular space] + L-proline [extracellular space] ⇌ Sodium [cytosol] + L-proline [cytosol]. proline transporter, encoded by g.241944.CDS.417.
- ATP [cytosol] + Water [cytosol] + Putrescine [extracellular space] → ADP [cytosol] + proton [cytosol] + hydrogenphosphate [cytosol] + Putrescine [cytosol]. Putrescine-ABC transport (EC 3.6.3.31), encoded by g.241944.CDS.384 and g.241944.CDS.539 and unknown genes and g.241944.CDS.276 and g.241944.CDS.876 and unknown gene.
- ATP [cytosol] + Water [cytosol] + Pyridoxamine [extracellular space] → ADP [cytosol] + proton [cytosol] + hydrogenphosphate [cytosol] + Pyridoxamine [cytosol]. Pyridoxamine transport via ECF transporter, no gene assigned.
- ATP [cytosol] + Water [cytosol] + Pyridoxine [extracellular space] → ADP [cytosol] + proton [cytosol] + hydrogenphosphate [cytosol] + Pyridoxine [cytosol]. Pyridoxine transport via ECF transporter, no gene assigned.
- ATP [cytosol] + Water [cytosol] + Pyridoxal [extracellular space] → ADP [cytosol] + proton [cytosol] + hydrogenphosphate [cytosol] + Pyridoxal [cytosol]. Pyridoxal transport via ECF transporter, no gene assigned.
- ATP [cytosol] + Water [cytosol] + Ubiquinone-8 [extracellular space] → ADP [cytosol] + proton [cytosol] + hydrogenphosphate [cytosol] + Ubiquinone-8 [cytosol]. Ubiquinone-8 uptake via ABC transporter, no gene assigned.
- ATP [cytosol] + Water [cytosol] + Raffinose [extracellular space] → ADP [cytosol] + proton [cytosol] + hydrogenphosphate [cytosol] + Raffinose [cytosol]. raffinose transport via ABC system (import), no gene assigned.
- Phosphoenolpyruvate [cytosol] + Salicin [extracellular space] → pyruvate [cytosol] + Salicin 6-phosphate [cytosol]. salicin transport via PEP:Pyr PTS, encoded by unknown genes and g.241944.CDS.1513.
- Phosphoenolpyruvate [cytosol] + D-glucitol [extracellular space] → pyruvate [cytosol] + D-Sorbitol 6-phosphate [cytosol]. D sorbitol transport via PEPPyr PTS, encoded by g.241944.CDS.1005 and unknown gene and (g.241944.CDS.1954 or g.241944.CDS.1317 or g.241944.CDS.1111) and g.241944.CDS.1182 and g.241944.CDS.1513.
- proton [extracellular space] + L-serine [extracellular space] ⇌ proton [cytosol] + L-serine [cytosol]. L-serine reversible transport via proton symport, no gene assigned.
- ATP [cytosol] + Water [cytosol] + Siroheme [extracellular space] → ADP [cytosol] + proton [cytosol] + hydrogenphosphate [cytosol] + Siroheme [cytosol]. Siroheme transport via ABC system, no gene assigned.
- proton [extracellular space] + sulfate [extracellular space] ⇌ proton [cytosol] + sulfate [cytosol]. sulfate transport in via proton symport, encoded by unknown gene.
- ATP [cytosol] + Water [cytosol] + Spermidine [extracellular space] → ADP [cytosol] + proton [cytosol] + hydrogenphosphate [cytosol] + Spermidine [cytosol]. spermidine transport via ABC system (EC 3.6.3.31), encoded by g.241944.CDS.276 and unknown genes and g.241944.CDS.876 and g.241944.CDS.384 and g.241944.CDS.539 and unknown gene.
- proton [extracellular space] + Succinate [extracellular space] ⇌ proton [cytosol] + Succinate [cytosol]. succinate transport via proton symport, no gene assigned.
- Phosphoenolpyruvate [cytosol] + Sucrose [extracellular space] → pyruvate [cytosol] + Sucrose 6-phosphate [cytosol]. sucrose transport via PEP:Pyr PTS, encoded by g.241944.CDS.1513 and unknown gene and g.241944.CDS.1869 and g.241944.CDS.1869.
- ATP [cytosol] + Water [cytosol] + Taurine [extracellular space] → ADP [cytosol] + proton [cytosol] + hydrogenphosphate [cytosol] + Taurine [cytosol]. taurine transport via ABC system (EC 3.6.3.36), encoded by g.241944.CDS.1567.
- proton [extracellular space] + Thymidine [extracellular space] ⇌ proton [cytosol] + Thymidine [cytosol]. Thymidine Transport in via Proton Symport Reversible, no gene assigned.
- proton [cytosol] + Thiamin [extracellular space] ⇌ proton [extracellular space] + Thiamin [cytosol]. Thiamine Transport in via Proton Antiport, encoded by g.241944.CDS.1655 or g.241944.CDS.622.
- proton [extracellular space] + L-threonine [extracellular space] ⇌ proton [cytosol] + L-threonine [cytosol]. L-threonine reversible transport via proton symport, no gene assigned.
- Phosphoenolpyruvate [cytosol] + Trehalose [extracellular space] → pyruvate [cytosol] + alpha,alpha-Trehalose 6-phosphate [cytosol]. trehalose transport via PEP:Pyr PTS (EC 2.7.1.69), encoded by unknown genes and g.241944.CDS.1513 and unknown gene.
- proton [extracellular space] + L-tryptophan [extracellular space] ⇌ proton [cytosol] + L-tryptophan [cytosol]. L-tryptophan reversible transport via proton symport, encoded by g.241944.CDS.635.
- proton [extracellular space] + tetradecanoate (n-C14:0) [extracellular space] → proton [cytosol] + tetradecanoate (n-C14:0) [cytosol]. Tetradecanoate transport via proton symport, encoded by unknown gene.
- proton [extracellular space] + L-tyrosine [extracellular space] ⇌ proton [cytosol] + L-tyrosine [cytosol]. L-tyrosine reversible transport via proton symport, encoded by g.241944.CDS.635.
- proton [extracellular space] + uracil [extracellular space] → proton [cytosol] + uracil [cytosol]. uracil transport in via proton symport, encoded by (g.241944.CDS.1655 or g.241944.CDS.622) or g.241944.CDS.851.
- proton [extracellular space] + Uridine [extracellular space] ⇌ proton [cytosol] + Uridine [cytosol]. Uridine Transport in via Proton Symport Reversible, no gene assigned.
- ATP [cytosol] + Water [cytosol] + L-valine [extracellular space] → ADP [cytosol] + proton [cytosol] + hydrogenphosphate [cytosol] + L-valine [cytosol]. L-valine transport via ABC system, encoded by g.241944.CDS.745 or g.241944.CDS.388 or g.241944.CDS.698 or g.241944.CDS.619 or g.241944.CDS.236.
- proton [extracellular space] + L-valine [extracellular space] ⇌ proton [cytosol] + L-valine [cytosol]. L-valine reversible transport via proton symport, encoded by g.241944.CDS.839 or g.241944.CDS.367.
- proton [extracellular space] + Xanthine [extracellular space] → proton [cytosol] + Xanthine [cytosol]. xanthine transport in via proton symport, encoded by g.241944.CDS.459.
- ATP [cytosol] + Water [cytosol] + aldehydo-D-xylose [extracellular space] → ADP [cytosol] + proton [cytosol] + hydrogenphosphate [cytosol] + aldehydo-D-xylose [cytosol]. D-xylose transport via ABC system, no gene assigned.
- aldehydo-D-xylose [extracellular space] ⇌ aldehydo-D-xylose [cytosol]. D-Xylose Reversible Transport, encoded by (g.241944.CDS.414 or g.241944.CDS.1755) or (g.241944.CDS.913 or g.241944.CDS.1215).
- L-glutamate(1-) [extracellular space] + Sodium [extracellular space] → L-glutamate(1-) [cytosol] + Sodium [cytosol]. Major Facilitator (Mfs) Tcdb:2.A.18.6.3, encoded by g.241944.CDS.149 or g.241944.CDS.1832 or g.241944.CDS.460.
- Chloride [extracellular space] ⇌ Chloride [cytosol]. Major Facilitator(MFS) TCDB:2.A.1.14.6, encoded by g.241944.CDS.134.
- ATP [cytosol] + Cu2+ [extracellular space] + Water [cytosol] → ADP [cytosol] + Cu2+ [cytosol] + proton [cytosol] + hydrogenphosphate [cytosol]. Copper transport via ABC system (EC 3.6.3.4), encoded by g.241944.CDS.1501 or g.241944.CDS.56 or g.241944.CDS.769.
- ATP [cytosol] + Cu2+ [cytosol] + Water [cytosol] → ADP [cytosol] + Cu2+ [extracellular space] + proton [cytosol] + hydrogenphosphate [cytosol]. Copper export via ATPase (EC 3.6.3, 3.6.3.4), encoded by g.241944.CDS.769 or g.241944.CDS.56 or g.241944.CDS.1501.
- ATP [cytosol] + Water [cytosol] + D-ribose [cytosol] → ADP [cytosol] + proton [cytosol] + hydrogenphosphate [cytosol] + D-ribose [extracellular space]. D-ribose transport out via ABC system, encoded by unknown gene and g.241944.CDS.1692 and unknown genes.
- ATP [cytosol] + Water [cytosol] + D-ribose [extracellular space] → ADP [cytosol] + proton [cytosol] + hydrogenphosphate [cytosol] + D-ribose [cytosol]. D-ribose transport via ABC system (EC 3.6.3.17), encoded by g.241944.CDS.1692 and unknown genes.